A KEGG organism pathway
Organism: Ralstonia solanacearum CFBP2957 (Prokaryotes > Bacteria > Betaproteobacteria > Ralstonia)
Projected from a reference pathway through KEGG orthologs, so not all of it need apply to this organism.

[Genes]
- tolC (RCFBP_20719): Type I secretion outer membrane protein, TolC [K12340]
- gspD (RCFBP_10323): General Secretory Pathway protein D, type II secretion system [K02453]
- gspC (RCFBP_10332): General Secretory Pathway protein C, type II secretion system [K02452]
- gspG (RCFBP_10331): General Secretory Pathway protein G, type II secretion system [K02456]
- gspH (RCFBP_10330): General Secretory Pathway protein H, type II secretion system [K02457]
- gspI (RCFBP_10329): General Secretory Pathway protein I, type II secretion system [K02458]
- gspJ (RCFBP_10328): General Secretory Pathway protein J, type II secretion system [K02459]
- gspK (RCFBP_10327): General Secretory Pathway protein K, type II secretion system [K02460]
- gspL (RCFBP_10326): General Secretory Pathway protein L, type II secretion system [K02461]
- gspM (RCFBP_10325): General Secretory Pathway protein M, type II secretion system [K02462]
- gspE (RCFBP_10322): General Secretory Pathway protein E, type II secretion system [K02454; EC 7.4.2.8]
- secD (RCFBP_10735): SecYEG protein translocase auxillary subunit [K03072]
- secF (RCFBP_10734): SecYEG protein translocase auxillary subunit [K03074]
- secE (RCFBP_10408): preprotein translocase membrane subunit [K03073]
- secG (RCFBP_11325): preprotein translocase membrane subunit [K03075]
- secY (RCFBP_10451): preprotein translocase, membrane component, transport across inner membrane (General Secretory Pathway) [K03076]
- yajC (RCFBP_10736): protein translocase auxillary subunit [K03210]
- yidC (RCFBP_21448): cytoplasmic insertase, essential for proper integration of ATPase into the membrane [K03217]
- secA (RCFBP_10626): preprotein translocase, ATPase secretion component (General Secretory Pathway) [K03070; EC 7.4.2.8]
- ftsY (RCFBP_21102): Signal recognition particle (SRP) GTPase [K03110]
- secB (RCFBP_21131): molecular chaperone in protein export, enhances activity of SecA (General Secretory Pathway) [K03071]
- ffh (RCFBP_10649): Signal Recognition Particle (SRP) component with 4.5S RNA (ffs) [K03106; EC 3.6.5.4]
- tatA (RCFBP_10509): Sec-independent protein translocase protein tatA/E homolog [K03116]
- tatB (RCFBP_10510): Sec-independent protein translocase protein tatB homolog [K03117]
- tatC (RCFBP_10511): Sec-independent protein translocase protein tatC [K03118]
- RCFBP_10175: conserved protein of unknown function, Rhs element Vgr protein [K11904]

This pathway is Bacterial secretion system - Ralstonia solanacearum CFBP2957.
KEGG pathway rsc03070
Class: Environmental Information Processing > Membrane transport
